One subsystem of AGORA2 Enterococcus faecalis ERV93, a genome-scale metabolic model of Enterococcus faecalis ERV93, version 2.01: 18 reactions and 17 genes.

reaction | equation | compartment | EC | gene rule | PMID
S-Adenosyl-L-methionine:zymosterol C-methyltransferase | S-Adenosyl-L-methionine + zymosterol <-> S-Adenosyl-L-homocysteine + Fecosterol + H+ | cytosol | - | WP_002357569.1 or HMPREF1343_RS10935 | -
S-Adenosyl-L-methionine: Cycloartenol Methyltransferase | S-Adenosyl-L-methionine + Cycloartenol <-> 24-Methylenecycloartanol + S-Adenosyl-L-homocysteine + H+ | cytosol | - | WP_002357569.1 or HMPREF1343_RS10935 | -
S-adenosyl-L-methionine:16-methoxy-2,3-dihydro-3-hydroxytabersonine N-methyltransferase | 16-Methoxy-2,3-dihydro-3-hydroxytabersonine + S-Adenosyl-L-methionine <-> S-Adenosyl-L-homocysteine + Deacetoxyvindoline + H+ | cytosol | - | WP_002287874.1 or HMPREF1343_RS13765 | -
S-Adenosyl-L-methionine:5,7,4-trihydroxyflavone 4-O-methyltransferase | S-Adenosyl-L-methionine + Apigenin <-> Acacetin + S-Adenosyl-L-homocysteine + H+ | cytosol | - | WP_002391607.1 or HMPREF1343_RS16250 | -
Deoxylimonate A-ring-lactonohydrolase | Deoxylimonate + H2O <-> Deoxylimononic acid D-ring-lactone + H+ | cytosol | - | HMPREF1343_RS16505 | -
hydroxycinnamoyl-CoA:anthocyanidin 3,5-diglucoside 5-O-glucoside-6-O-hydroxycinnamoyltransferase | Caffeoyl-CoA + Pelargonidin 3,5-di-beta-D-glucoside <-> CoA + H+ + Pelargonidin 3-glucoside 5-caffeoylglucoside | cytosol | - | HMPREF1343_RS16675 | -
hydroxycinnamoyl-CoA:anthocyanidin 3,5-diglucoside 5-O-glucoside-6-O-hydroxycinnamoyltransferase | Caffeoyl-CoA + Delphinidin 3,5-diglucoside <-> CoA + Delphinidin 3-glucoside 5-caffoyl-glucoside + H+ | cytosol | - | HMPREF1343_RS16675 | -
hydroxycinnamoyl-CoA:anthocyanidin 3,5-diglucoside 5-O-glucoside-6-O-hydroxycinnamoyltransferase | 4-coumaroyl-CoA(4-) + Pelargonidin 3,5-di-beta-D-glucoside <-> Pelargonidin 3-O-beta-D-glucoside 5-O-(6-coumaroyl-beta-D-glucoside) + CoA | cytosol | - | HMPREF1343_RS16675 | -
hydroxycinnamoyl-CoA:anthocyanidin 3,5-diglucoside 5-O-glucoside-6-O-hydroxycinnamoyltransferase | 4-coumaroyl-CoA(4-) + Delphinidin 3,5-diglucoside <-> Delphinidin 3-O-beta-D-glucoside 5-O-(6-coumaroyl-beta-D-glucoside) + CoA | cytosol | - | HMPREF1343_RS16675 | -
hydroxycinnamoyl-CoA:anthocyanidin 3,5-diglucoside 5-O-glucoside-6-O-hydroxycinnamoyltransferase | Caffeoyl-CoA + Cyanin <-> Cyanidin 3-glucoside 5-caffeoylglucoside + CoA + H+ | cytosol | - | HMPREF1343_RS16675 | -
hydroxycinnamoyl-CoA:anthocyanidin 3,5-diglucoside 5-O-glucoside-6-O-hydroxycinnamoyltransferase | 4-coumaroyl-CoA(4-) + Cyanin <-> Cyanidin 3-O-beta-D-glucoside 5-O-(6-coumaroyl-beta-D-glucoside) + CoA | cytosol | - | HMPREF1343_RS16675 | -
(R)-mandelate:NAD+ 2-oxidoreductase | NAD+ + (R)-Mandelate <-> Benzoylformate + H+ + NADH | cytosol | - | HMPREF1343_RS08920 or WP_002382160.1 | -
(R)-(+)-Citronellal:NAD+ Oxidoreductase | H2O + NAD+ + (R)-(+)-Citronellal <-> Citronellate + 2 H+ + NADH | cytosol | - | HMPREF1343_RS08920 or WP_002382160.1 | -
(S)-(-)-Citronellal:NAD+ Oxidoreductase | H2O + NAD+ + (S)-3,7-Dimethyloct-6-enal <-> Citronellate + 2 H+ + NADH | cytosol | - | WP_002382160.1 or HMPREF1343_RS08920 | -
thiomorpholine-3-carboxylate:NADP+ 5,6-oxidoreductase | NADP+ + Thiomorpholine 3-carboxylate <-> 3,4-Dehydrothiomorpholine-3-carboxylate + H+ + NADPH | cytosol | - | WP_002382195.1 or WP_002357432.1 | -
thiomorpholine-3-carboxylate:NAD+ 5,6-oxidoreductase | NAD+ + Thiomorpholine 3-carboxylate <-> 3,4-Dehydrothiomorpholine-3-carboxylate + H+ + NADH | cytosol | - | WP_002382195.1 or WP_002357432.1 | -
violaxanthin-neoxanthin isomerase (epoxide-opening) | Violaxanthin <-> Neoxanthin | cytosol | - | WP_002359138.1 or WP_002416027.1 or WP_002355185.1 or HMPREF1343_RS16290 or WP_002382749.1 | -
violaxanthin-neoxanthin isomerase (epoxide-opening) | 9-cis-Neoxanthin <-> 9-cis-Violaxanthin | cytosol | - | WP_002382749.1 or HMPREF1343_RS16290 or WP_002355185.1 or WP_002359138.1 or WP_002416027.1 | -

Subsystem: Flavonoid, isoflavonoid, and polyphenol metabolism